One subsystem of AGORA2 Salmonella enterica subsp enterica serovar Enteritidis str CDC 2010K 1575, a genome-scale metabolic model of Salmonella enterica subsp enterica serovar Enteritidis str CDC 2010K 1575, version 2.01: 75 reactions and 42 genes.

1. 2,3-Cyclic UMP 3-nucleotidohydrolase, EC 3.1.4.16
   2,3-cyclic UMP(1-) + Water → 3-UMP(2-) + proton  (cytosol)
   Genes: SEEE1575_RS26745

2. 2,3-Cyclic CMP 3-nucleotidohydrolase, EC 3.1.4.16
   2,3-Cyclic CMP + Water → 3-cmp + proton  (cytosol)
   Genes: SEEE1575_RS26745

3. 2,3-Cyclic AMP 3-nucleotidohydrolase, EC 3.1.4.16
   2,3-Cyclic AMP + Water → 3-AMP(2-) + proton  (cytosol)
   Genes: SEEE1575_RS26745

4. 2,3-Cyclic GMP 3-nucleotidohydrolase, EC 3.1.4.16
   2,3-Cyclic GMP + Water → 3-GMP + proton  (cytosol)
   Genes: SEEE1575_RS26745

5. Adenylate Kinase, EC 2.7.4.3
   AMP + ATP ⇌ 2 ADP  (cytosol)
   Genes: 886725.3.1346_17.peg

6. adenylate kinase (Inorganic triphosphate), EC 2.7.4.3
   AMP + triphosphate(5-) ⇌ ADP + Diphosphate  (cytosol)
   Genes: SEEE1575_RS30325

7. Adentylate Kinase (GTP), EC 2.7.4.10, 2.7.4.4
   AMP + GTP ⇌ ADP + GDP  (cytosol)
   Genes: 886725.3.1346_17.peg

8. Adenylate Cyclase, EC 4.6.1.1
   ATP → 3,5-cyclic AMP(1-) + Diphosphate  (cytosol)
   Genes: (SEEE1575_RS33910 or SEEE1575_RS43020) or (SEEE1575_RS33910 or SEEE1575_RS43020)

9. ADPribose Diphosphatase, EC 3.6.1.13
   ADPribose + Water → AMP + 2 proton + alpha-D-Ribose 5-phosphate  (cytosol)
   Genes: SEEE1575_RS33990

10. AMP nucleosidase, EC 3.2.2.4
   AMP + Water → Adenine + alpha-D-Ribose 5-phosphate  (cytosol)
   Genes: SEEE1575_RS24905

11. Purine-Nucleoside Phosphorylase (Adenosine), EC 2.4.2.1
   Adenosine + hydrogenphosphate ⇌ Adenine + alpha-D-Ribose 1-phosphate  (cytosol)
   Genes: SEEE1575_RS41155 or SEEE1575_RS27160

12. Purine-Nucleoside Phosphorylase (Xanthosine), EC 2.4.2.-, 2.4.2.1
   hydrogenphosphate + xanthosine ⇌ alpha-D-Ribose 1-phosphate + Xanthine  (cytosol)
   Genes: SEEE1575_RS41155 or SEEE1575_RS27160

13. Ap4A hydrolase, EC 3.6.1.41
   P(1),P(4)-bis(5-adenosyl) tetraphosphate(4-) + Water → 2 ADP + 2 proton  (cytosol)
   Genes: SEEE1575_RS29270

14. 3, 5-Bisphosphate Nucleotidase, EC 3.1.3.7, 3.1.3.97
   Water + adenosine 3,5-bismonophosphate(4-) → AMP + hydrogenphosphate  (cytosol)
   Genes: SEEE1575_RS26750

15. ATPcytidine 5-Phosphotransferase, EC 2.7.1.213, 2.7.1.48
   ATP + Cytidine → ADP + CMP + proton  (cytosol)
   Genes: SEEE1575_RS38600

16. cytidine kinase (GTP), EC 2.7.1.213, 2.7.1.48
   Cytidine + GTP → CMP + GDP + proton  (cytosol)
   Genes: SEEE1575_RS38600

17. Cytidylate Kinase (CMP), EC 2.7.4.14, 2.7.4.25
   ATP + CMP ⇌ ADP + CDP  (cytosol)
   Genes: SEEE1575_RS41055

18. adenylate kinase (CTP)
   AMP + CTP ⇌ ADP + CDP  (cytosol)
   Genes: 886725.3.1346_17.peg

19. Nucleoside-Diphosphate Kinase (ATP:CDP), EC 2.7.4.6
   ATP + CDP ⇌ ADP + CTP  (cytosol)
   Genes: SEEE1575_RS31765

20. dCTP deaminase, EC 3.5.4.13
   CTP + Water + proton → Ammonium + UTP  (cytosol)
   Genes: SEEE1575_RS38595

21. CTP Synthase (NH3), EC 6.3.4.2
   ATP + Ammonium + UTP → ADP + CTP + 2 proton + hydrogenphosphate  (cytosol)
   Genes: SEEE1575_RS35180

22. ribonucleoside-triphosphate reductase (CTP), EC 1.17.4.2
   CTP + Reduced thioredoxin → dCTP + Water + Oxidized thioredoxin  (cytosol)
   Genes: SEEE1575_RS26890

23. adenylate kinase (dCTP)
   AMP + dCTP ⇌ ADP + dCDP  (cytosol)
   Genes: 886725.3.1346_17.peg

24. Cytidylate Kinase (dCMP), EC 2.7.4.13, 2.7.4.14, 2.7.4.25
   ATP + dCMP ⇌ ADP + dCDP  (cytosol)
   Genes: SEEE1575_RS41055

25. Nucleoside-Diphosphate Kinase (ATP:dCDP), EC 2.7.4.6
   ATP + dCDP ⇌ ADP + dCTP  (cytosol)
   Genes: SEEE1575_RS31765

26. dCTP deaminase, EC 3.5.4.13
   dCTP + Water + proton → dUTP + Ammonium  (cytosol)
   Genes: SEEE1575_RS38595

27. adenylate kinase (dUTP)
   AMP + dUTP ⇌ ADP + dUDP  (cytosol)
   Genes: 886725.3.1346_17.peg

28. Nucleoside-Diphosphate Kinase (ATP:dUDP), EC 2.7.4.6
   ATP + dUDP ⇌ ADP + dUTP  (cytosol)
   Genes: SEEE1575_RS31765

29. UTPcytidine 5-phosphotransferase, EC 2.7.1.48
   Cytidine + UTP → CMP + proton + UDP  (cytosol)
   Genes: SEEE1575_RS38600

30. Nucleoside-Diphosphate Kinase (ATP:UDP), EC 2.7.4.6
   ATP + UDP ⇌ ADP + UTP  (cytosol)
   Genes: 886725.3.1654_16.peg

31. ribonucleoside-triphosphate reductase (UTP), EC 1.17.4.2
   Reduced thioredoxin + UTP → dUTP + Water + Oxidized thioredoxin  (cytosol)
   Genes: SEEE1575_RS26890

32. Uridine triphosphate:AMP phosphotransferase, EC 2.7.4.10
   AMP + UTP ⇌ ADP + UDP  (cytosol)
   Genes: 886725.3.1346_17.peg

33. Ribonucleoside-Diphosphate Reductase (CDP), EC 1.17.4.1
   CDP + Reduced thioredoxin → dCDP + Water + Oxidized thioredoxin  (cytosol)
   Genes: SEEE1575_RS28335 or (SEEE1575_RS35895 and SEEE1575_RS35885 and SEEE1575_RS35890) or SEEE1575_RS28340

34. Deoxyguanylate Kinase (dGMP:ATP), EC 2.7.4.12, 2.7.4.13, 2.7.4.8
   ATP + dGMP ⇌ ADP + dGDP  (cytosol)
   Genes: SEEE1575_RS36915

35. adenylate kinase (dGTP)
   AMP + dGTP ⇌ ADP + dGDP  (cytosol)
   Genes: 886725.3.1346_17.peg

36. Nucleoside-Diphosphate Kinase (ATP:dGDP), EC 2.7.4.6
   ATP + dGDP ⇌ ADP + dGTP  (cytosol)
   Genes: SEEE1575_RS31765

37. Deoxyuridine Kinase (ATP:Deoxyuridine), EC 2.7.1.145, 2.7.1.21
   ATP + Deoxyuridine → ADP + dUMP + proton  (cytosol)
   Genes: SEEE1575_RS42615

38. Thymidylate Synthase, EC 2.1.1.45
   dUMP + 5,10-Methylenetetrahydrofolate → 7,8-Dihydrofolate + dTMP  (cytosol)
   Genes: 886725.3.2341_20.peg

39. DTMP Kinase, EC 2.7.4.12, 2.7.4.13, 2.7.4.9
   ATP + dTMP → ADP + dTDP  (cytosol)
   Genes: SEEE1575_RS43470

40. adenylate kinase (dTTP)
   AMP + dTTP ⇌ ADP + dTDP  (cytosol)
   Genes: 886725.3.1346_17.peg

41. Nucleoside-Diphosphate Kinase (ATP:dTDP), EC 2.7.4.6
   ATP + dTDP ⇌ ADP + dTTP  (cytosol)
   Genes: SEEE1575_RS31765

42. Deoxyuridine Phosphorylase, EC 2.4.2.1, 2.4.2.2, 2.4.2.3, 2.4.2.4
   Deoxyuridine + hydrogenphosphate ⇌ 2-Deoxy-D-ribose 1-phosphate + uracil  (cytosol)
   Genes: SEEE1575_RS41155

43. guanosine-5-triphosphate,3-diphosphate diphosphatase, EC 3.6.1.40
   Guanosine 3-diphosphate 5-triphosphate + Water → proton + hydrogenphosphate + Guanosine 3,5-bis(diphosphate)  (cytosol)
   Genes: SEEE1575_RS45855

44. guanosine-3,5-bis(diphosphate) 3-diphosphatase, EC 3.1.7.2
   Water + Guanosine 3,5-bis(diphosphate) → GDP + Diphosphate  (cytosol)
   Genes: SEEE1575_RS36905 or SEEE1575_RS35135

45. Inosine hydrolase, EC 3.2.2.8
   Water + Inosine → Hypoxanthine + D-ribose  (cytosol)
   Genes: SEEE1575_RS41540

46. Nucleoside-Diphosphate Kinase (ATP:GDP), EC 2.7.4.6
   ATP + GDP ⇌ ADP + GTP  (cytosol)
   Genes: SEEE1575_RS31765

47. 5-Nucleotidase (dAMP), EC 3.1.3.5, 3.1.3.89
   dAMP(2-) + Water → 2-deoxyadenosine + hydrogenphosphate  (cytosol)
   Genes: SEEE1575_RS41445 or SEEE1575_RS25450

48. Deoxyadenosine Deaminase, EC 3.5.4.4
   2-deoxyadenosine + Water + proton → Deoxyinosine + Ammonium  (cytosol)
   Genes: SEEE1575_RS44790

49. 5-Nucleotidase (AMP), EC 3.1.3.5
   AMP + Water → Adenosine + hydrogenphosphate  (cytosol)
   Genes: SEEE1575_RS25450 or SEEE1575_RS41445

50. 5-Nucleotidase (dGMP), EC 3.1.3.5, 3.1.3.89
   dGMP + Water → Deoxyguanosine + hydrogenphosphate  (cytosol)
   Genes: SEEE1575_RS41445 or SEEE1575_RS25450

51. Ribonucleoside-Diphosphate Reductase (ADP), EC 1.17.4.1
   ADP + Reduced thioredoxin → dADP + Water + Oxidized thioredoxin  (cytosol)
   Genes: SEEE1575_RS28335 or (SEEE1575_RS35890 and SEEE1575_RS35895 and SEEE1575_RS35885) or SEEE1575_RS28340

52. adenylate kinase (dATP)
   AMP + dATP ⇌ ADP + dADP  (cytosol)
   Genes: 886725.3.1346_17.peg

53. guanylate kinase (GMPdATP), EC 2.7.4.8
   dATP + GMP ⇌ dADP + GDP  (cytosol)
   Genes: SEEE1575_RS36915

54. Nucleoside-Diphosphate Kinase (ATP:dADP), EC 2.7.4.6
   ATP + dADP ⇌ ADP + dATP  (cytosol)
   Genes: SEEE1575_RS31765

55. ATP:AMP Phosphotransferase Ec:2.7.4.11
   ATP + dAMP(2-) ⇌ ADP + dADP  (cytosol)
   Genes: SEEE1575_RS30325

56. Ribonucleoside-Diphosphate Reductase (GDP), EC 1.17.4.1
   GDP + Reduced thioredoxin → dGDP + Water + Oxidized thioredoxin  (cytosol)
   Genes: SEEE1575_RS28335 or (SEEE1575_RS35890 and SEEE1575_RS35895 and SEEE1575_RS35885) or SEEE1575_RS28340

57. Ribonucleoside-Diphosphate Reductase (UDP), EC 1.17.4.1
   Reduced thioredoxin + UDP → dUDP + Water + Oxidized thioredoxin  (cytosol)
   Genes: SEEE1575_RS28335 or (SEEE1575_RS35885 and SEEE1575_RS35895 and SEEE1575_RS35890) or SEEE1575_RS28340

58. ribonucleoside-triphosphate reductase (ATP), EC 1.17.4.2
   ATP + Reduced thioredoxin → dATP + Water + Oxidized thioredoxin  (cytosol)
   Genes: SEEE1575_RS26890

59. ribonucleoside-triphosphate reductase (GTP), EC 1.17.4.2
   GTP + Reduced thioredoxin → dGTP + Water + Oxidized thioredoxin  (cytosol)
   Genes: SEEE1575_RS26890

60. Sulfate Adenylyltransferase, EC 2.7.7.4
   ATP + proton + sulfate → 5-adenylyl sulfate(2-) + Diphosphate  (cytosol)
   Genes: 886725.3.2421_10.peg or 886725.3.2422_9.peg

61. Adenylyl-Sulfate Kinase, EC 2.7.1.25
   5-adenylyl sulfate(2-) + ATP → ADP + proton + Phosphoadenosine phosphosulfate  (cytosol)
   Genes: 886725.3.2423.peg

62. Thymidine Kinase (ATP:Thymidine), EC 2.7.1.145, 2.7.1.21
   ATP + Thymidine → ADP + dTMP + proton  (cytosol)
   Genes: SEEE1575_RS42615

63. uridylate kinase (UMP), EC 2.7.4.22
   ATP + UMP → ADP + UDP  (cytosol)

64. Adenylosuccinate Synthase, EC 6.3.4.4
   L-aspartate + GTP + IMP → N6-(1,2-Dicarboxyethyl)-AMP + GDP + 2 proton + hydrogenphosphate  (cytosol)
   Genes: 886725.3.548.peg

65. ITPcytidine 5-phosphotransferase, EC 2.7.4.14
   Cytidine + ITP(3-) → CMP + proton + IDP(3-)  (cytosol)
   Genes: SEEE1575_RS41055

66. Nucleoside-Diphosphate Kinase (ATP:IDP), EC 2.7.4.6
   ATP + IDP(3-) ⇌ ADP + ITP(3-)  (cytosol)
   Genes: SEEE1575_RS31765

67. Guanylate Kinase (GMP:ATP), EC 2.7.4.8
   ATP + GMP ⇌ ADP + GDP  (cytosol)
   Genes: SEEE1575_RS36915

68. GMP Reductase, EC 1.7.1.7
   GMP + 2 proton + Nicotinamide adenine dinucleotide phosphate - reduced → IMP + Nicotinamide adenine dinucleotide phosphate + Ammonium  (cytosol)
   Genes: 886725.3.1065.peg

69. IMP Dehydrogenase, EC 1.1.1.205
   Water + IMP + Nicotinamide adenine dinucleotide → proton + Nicotinamide adenine dinucleotide - reduced + Xanthosine 5-phosphate  (cytosol)
   Genes: 886725.3.770_19.peg

70. GMP Synthase, EC 6.3.5.2
   ATP + L-glutamine + Water + Xanthosine 5-phosphate → AMP + L-glutamate + GMP + 2 proton + Diphosphate  (cytosol)
   Genes: 886725.3.771_17.peg

71. 5-Nucleotidase (GMP), EC 3.1.3.5
   GMP + Water → Guanosine + hydrogenphosphate  (cytosol)
   Genes: SEEE1575_RS25450 or SEEE1575_RS41445

72. Guanosine ribohydrolase, EC 3.2.2.1
   Guanosine + Water → Guanine + D-ribose  (cytosol)
   Genes: SEEE1575_RS41540

73. guanosine kinase, EC 2.7.1.73
   ATP + Guanosine → ADP + GMP + proton  (cytosol)
   Genes: SEEE1575_RS30310

74. 5-Nucleotidase (XMP), EC 3.1.3.5
   Water + Xanthosine 5-phosphate → hydrogenphosphate + xanthosine  (cytosol)
   Genes: SEEE1575_RS41445 or SEEE1575_RS25450

75. Xanthosine hydrolase, EC 3.2.2.8
   Water + xanthosine → D-ribose + Xanthine  (cytosol)
   Genes: SEEE1575_RS41540

Genes: SEEE1575_RS26745, 886725.3.1346_17.peg, SEEE1575_RS30325, SEEE1575_RS33910, SEEE1575_RS43020, SEEE1575_RS33990, 886725.3.2423.peg, 886725.3.548.peg, SEEE1575_RS24905, SEEE1575_RS29270, SEEE1575_RS26750, SEEE1575_RS35180, SEEE1575_RS38600, SEEE1575_RS41055, SEEE1575_RS44790, SEEE1575_RS38595, SEEE1575_RS36915, SEEE1575_RS43470, SEEE1575_RS42615, SEEE1575_RS41155, 886725.3.1065.peg, 886725.3.771_17.peg, SEEE1575_RS41540, SEEE1575_RS30310, SEEE1575_RS45855, 886725.3.770_19.peg, SEEE1575_RS31765, 886725.3.1654_16.peg, SEEE1575_RS41445, SEEE1575_RS25450, SEEE1575_RS36905, SEEE1575_RS35135, SEEE1575_RS27160, SEEE1575_RS28335, SEEE1575_RS35890, SEEE1575_RS35895, SEEE1575_RS35885, SEEE1575_RS28340, SEEE1575_RS26890, 886725.3.2421_10.peg, 886725.3.2422_9.peg, 886725.3.2341_20.peg

Subsystem: Nucleotide interconversion